Aminosugar and nucleotide sugar metabolism in an organism or community that the file does not name
Subsystem of Aphid Buchnera Hamiltonella multi-compartment model (na423/Aphid_symbiosis), a genome-scale metabolic model of an organism or community that the file does not name. It holds 4 reactions.

reaction | equation | compartment | EC | gene rule | PMID
HAMIHAM_AGDC | N-Acetyl-D-glucosamine 6-phosphate + H2O <=> Acetate + D-Glucosamine 6-phosphate | hamiltonella | 3.5.1.25 | - | -
HAMIHAM_G1PTT | dTTP + D-Glucose 1-phosphate + H+ <=> dTDPglucose + Diphosphate | hamiltonella | 2.7.7.24 | - | -
HAMIHAM_TDPGDH | dTDPglucose => dTDP-4-dehydro-6-deoxy-D-glucose + H2O | hamiltonella | 4.2.1.46 | - | -
HAMIHAM_TDPDRE | dTDP-4-dehydro-6-deoxy-D-glucose <=> dTDP-4-dehydro-6-deoxy-L-mannose | hamiltonella | 5.1.3.13 | - | -